AGORA 1.03 Gordonia rubripertincta NBRC 101908: Glutathione metabolism
Organism: Gordonia rubripertincta NBRC 101908
5 reactions and 10 genes.

1. (5-Glutamyl)-peptide:amino-acid 5-glutamyltransferase (5GLUP5T1)
   L-3-Cyanoalanine + L-glutamate(1-) + proton <=> gamma-Glutamyl-beta-cyanoalanine + Water  (cytosol)
   Genes: g.23931.CDS.4728

2. (5-Glutamyl)-peptide:amino-acid 5-glutamyltransferase (5GLUP5T2)
   L-3-Cyanoalanine + L-glutamate(1-) + 2 proton => gamma-Glutamyl-3-aminopropiononitrile + carbon dioxide + Water  (cytosol)
   Genes: g.23931.CDS.4728

3. Alanyl Aminopeptidase (Cys-Gly) (AMPTASECG), EC 3.4.11.1, 3.4.11.2, 3.4.11.23
   L-cysteinylglycine + Water => L-cysteine + Glycine  (cytosol)
   Genes: (g.23931.CDS.1281 or g.23931.CDS.2914 or g.23931.CDS.2106) or g.23931.CDS.3202 or (g.23931.CDS.1658 or g.23931.CDS.2808) or g.23931.CDS.2113

4. Gamma-glutamyltransferase (GGTA)
   L-cysteinylglycine + L-glutamate(1-) => Reduced glutathione + Water  (cytosol)
   Genes: g.23931.CDS.4728

5. Glutathione Peroxidase (GTHP)
   2 Reduced glutathione + Hydrogen peroxide => Oxidized glutathione + 2 Water  (cytosol)
   Genes: (g.23931.CDS.177 or g.23931.CDS.4773) or (g.23931.CDS.177 or g.23931.CDS.4773)